Path2Models BMID000000142213: Fatty acid elongation
Organism: Natrinema pellirubrum (strain DSM 15624 / JCM 10476 / NCIMB 786)
2 reactions and 7 genes.
The model assigns no subsystems; reactions are grouped by the KEGG pathway of their KEGG reaction, so a group may be only a fragment of its pathway. Arrows are two-way because the pipeline did not curate directions.

1. butanoyl-CoA:acetyl-CoA C-butanoyltransferase, EC 2.3.1.155, 2.3.1.16, 2.3.1.9
   CoA + 3-oxohexanoyl-CoA <=> acetyl-CoA(4-) + butanoyl-CoA  (intracellular)
   Genes: NATPE_RS10390 [Natpe_2216] or NATPE_RS11870 [Natpe_2523] or NATPE_RS13400 [Natpe_2845] or NATPE_RS16795 [Natpe_3551]

2. Palmitoyl-CoA hydrolase, EC 3.1.2.2, 3.1.2.22
   H2O + palmitoyl-CoA <=> H(+) + palmitate + CoA  (intracellular)
   Genes: NATPE_RS12285 [Natpe_2607] or NATPE_RS16665 [Natpe_3522] or NATPE_RS17050 [Natpe_3601]

Genes: NATPE_RS10390, NATPE_RS11870, NATPE_RS13400, NATPE_RS16795, NATPE_RS12285, NATPE_RS16665, NATPE_RS17050